Vitamin B2 metabolism in Streptococcus pneumoniae Taiwan19F 14
Subsystem of AGORA2 Streptococcus pneumoniae Taiwan19F 14, a genome-scale metabolic model of Streptococcus pneumoniae Taiwan19F 14, version 2.01. It holds 11 reactions and 9 genes.

- D-ribulose 5-phosphate(2-) → 3,4-dihydroxy-2-butanone 4-phosphate + Formate + H+ in the cytosol. 3,4-Dihydroxy-2-butanone-4-phosphate synthase (EC 4.1.99.12), encoded by 487213.3.219_6.peg. MetaNetX MNXR26412.
- 4-(1-D-Ribitylamino)-5-aminouracil + 3,4-dihydroxy-2-butanone 4-phosphate → 6,7-Dimethyl-8-(1-D-ribityl)lumazine + 2 H2O + phosphate in the cytosol. riboflavin synthase (EC 2.5.1.9), encoded by 487213.3.218_8.peg. MetaNetX MNXR82301.
- 2 6,7-Dimethyl-8-(1-D-ribityl)lumazine → 4-(1-D-Ribitylamino)-5-aminouracil + Riboflavin in the cytosol. riboflavin synthase (EC 2.5.1.9), encoded by 487213.3.220_10.peg. MetaNetX MNXR84099.
- ATP + Riboflavin → ADP + FMN + H+ in the cytosol. Riboflavin Kinase (EC 2.7.1.26), encoded by 487213.3.1190_19_17.peg. KEGG R00549; MetaNetX MNXR103429.
- ATP + FMN + H+ → FAD + Diphosphate in the cytosol. FMN Adenylyltransferase (EC 2.7.7.2), encoded by 487213.3.1190_19_17.peg. Rhea 17240; KEGG R00161; MetaNetX MNXR95501.
- 2,5-Diamino-6-(ribosylamino)-4-(3H)-pyrimidinone 5-phosphate + H2O + H+ → 5-Amino-6-(5-phosphoribosylamino)uracil + Ammonium in the cytosol. diaminohydroxyphosphoribosylaminopryrimidine deaminase (25drapp) (EC 3.5.4.26), encoded by 487213.3.221_2_5.peg.
- 5-Amino-6-(5-phosphoribosylamino)uracil + H+ + NADPH → 5-Amino-6-(5-phosphoribitylamino)uracil + NADP+ in the cytosol. 5-amino-6-(5-phosphoribosylamino)uracil reductase (EC 1.1.1.193), encoded by 487213.3.221_2_5.peg. MetaNetX MNXR745.
- 4 Fe2+ + 4 H+ + O2 → 4 Fe3+ + 2 H2O in the cytosol. Ferroxidase (EC 1.16.3.1), encoded by SPT_RS07520. MetaNetX MNXR2250.
- GTP + 3 H2O → 2,5-Diamino-6-hydroxy-4-(5-phosphoribosylamino)-pyrimidine + Formate + 2 H+ + Diphosphate in the cytosol. GTP cyclohydrolase II (EC 3.5.4.25), encoded by 487213.3.219_6.peg. MetaNetX MNXR2835.
- 2,5-Diamino-6-hydroxy-4-(5-phosphoribosylamino)-pyrimidine + H2O + H+ → 5-Amino-6-(5-phosphoribosylamino)uracil + Ammonium in the cytosol. diaminohydroxyphosphoribosylaminopyrimidine deaminase (EC 3.5.4.26), encoded by SPT_RS01090 and SPT_RS01090. MetaNetX MNXR82287.
- ATP + GTP → AMP + Guanosine 3-diphosphate 5-triphosphate + H+ in the cytosol. GTP diphosphokinase (EC 2.7.6.5), encoded by SPT_RS07865 or SPT_RS05655. MetaNetX MNXR69192.

Genes: 487213.3.221_2_5.peg, 487213.3.219_6.peg, SPT_RS01090, SPT_RS07520, 487213.3.1190_19_17.peg, SPT_RS07865, SPT_RS05655, 487213.3.218_8.peg, 487213.3.220_10.peg